AGORA2 Acinetobacter baumannii IS 58: Vitamin B12 metabolism
Organism: Acinetobacter baumannii IS 58
13 reactions and 9 genes.

1. Cobinamide adenyltransferase, EC 2.5.1.17
   ATP + Cobinamide + H+ ⇌ Adenosyl cobinamide + triphosphate(5-)  (cytosol)
   MetaNetX MNXR81868

2. Adenosyl cobinamide kinase, EC 2.7.1.156
   Adenosyl cobinamide + ATP → Adenosyl cobinamide phosphate + ADP + H+  (cytosol)
   Genes: ACINIS58_RS14820
   MetaNetX MNXR81559

3. Adenosyl cobinamide phosphate guanyltransferase, EC 2.7.1.156
   Adenosyl cobinamide phosphate + GTP + H+ → Adenosine-GDP-cobinamide + Diphosphate  (cytosol)
   Genes: 903914.3.2003_35.peg
   MetaNetX MNXR356

4. Adenosylcobalamin 5-phosphate synthase, EC 3.1.3.73
   Adenosine-GDP-cobinamide + N1-(alpha-D-ribosyl)-5,6-dimethylbenzimidazole → Adenosylcobalamin + GMP + H+  (cytosol)
   Genes: 903914.3.1999_37.peg
   MetaNetX MNXR81563

5. Adenosyl cobinamide kinase (GTP), EC 2.7.1.156
   Adenosyl cobinamide + GTP → Adenosyl cobinamide phosphate + GDP + H+  (cytosol)
   Genes: ACINIS58_RS14820
   MetaNetX MNXR85460

6. Oxygen Independent coproporphyrinogen-III oxidase, EC 1.3.99.22
   2 S-Adenosyl-L-methionine + Coproporphyrinogen III → 2 CO2 + 2 5-Deoxyadenosine + 2 L-methionine + Protoporphyrinogen IX  (cytosol)
   MetaNetX MNXR1273

7. protoporphyrinogen oxidase (anaerobic), EC 1.3.3.4
   3 Fumarate + Protoporphyrinogen IX → Protoporphyrin + 3 Succinate  (cytosol)
   MetaNetX MNXR69778

8. cob(I)yrinic acid a,c-diamide adenosyltransferase, EC 2.5.1.17
   ATP + Cob(I)yrinate a,c diamide + H+ → Adenosyl cobyrinate diamide + triphosphate(5-)  (cytosol)
   Genes: 903914.3.3690_31.peg
   MetaNetX MNXR82082

9. alpha-ribazole 5-phosphate phosphatase, EC 3.1.3.-
   N1-(5-Phospho-alpha-D-ribosyl)-5,6-dimethylbenzimidazole + H2O → phosphate + N1-(alpha-D-ribosyl)-5,6-dimethylbenzimidazole  (cytosol)
   Genes: ACINIS58_RS14810
   MetaNetX MNXR4671

10. S adenosyl L methionine uroporphyrinogen III C methyltransferase
   S-Adenosyl-L-methionine + Uroporphyrinogen III ⇌ S-Adenosyl-L-homocysteine + H+ + Precorrin 1  (cytosol)
   Genes: ACINIS58_RS16015
   MetaNetX MNXR5475

11. S adenosyl L methionine precorrin 1 C methyltransferase
   S-Adenosyl-L-methionine + Precorrin 1 ⇌ S-Adenosyl-L-homocysteine + dihydrosirohydrochlorin  (cytosol)
   Genes: ACINIS58_RS16015
   MetaNetX MNXR6043

12. sirohydrochlorin dehydrogenase (NAD), EC 1.3.1.76, 2.1.1.107
   dihydrosirohydrochlorin + NAD+ → H+ + NADH + sirohydrochlorin  (cytosol)
   Genes: 903914.3.2253_1_2.peg or 903914.3.2253_1_2.peg or 903914.3.2286_1_2.peg or 903914.3.2286_1_2.peg or 903914.3.2287_1_2.peg or 903914.3.2287_1_2.peg
   MetaNetX MNXR69898

13. sirohydrochlorin ferrochelatase, EC 2.1.1.107, 1.3.1.76, 4.99.1.4
   Fe2+ + sirohydrochlorin → 3 H+ + Siroheme  (cytosol)
   Genes: ACINIS58_RS16015
   MetaNetX MNXR69900

Genes: 903914.3.2003_35.peg, ACINIS58_RS14820, 903914.3.1999_37.peg, 903914.3.3690_31.peg, ACINIS58_RS16015, ACINIS58_RS14810, 903914.3.2253_1_2.peg, 903914.3.2286_1_2.peg, 903914.3.2287_1_2.peg